Pyruvate metabolism in Bacteroidales bacterium M1 (metagenomic species pangenome msp_1475)
Subsystem of Gut microbiome atlas model msp_1475, a genome-scale metabolic model of Bacteroidales bacterium M1 (metagenomic species pangenome msp_1475). It holds 10 reactions.
The model file names no subsystems; reactions are grouped by the subsystem or pathway that their identifiers have in BiGG, VMH, KEGG or MetaCyc, so a group may be only a fragment of its pathway.

- NAD + L-Malate <=> NADH + CO2 + Pyruvate in the cytosol. (S)-Malate:NADP+ oxidoreductase(oxaloacetate-decarboxylating) (EC 1.1.1.38, 1.1.1.39, 1.1.1.40, 4.1.1.3), no gene assigned.
- H2O + ATP + Pyruvate => Phosphate + AMP + Phosphoenolpyruvate + H+ in the cytosol. ATP:pyruvate,water phosphotransferase (EC 2.7.9.2), no gene assigned.
- PPi + AMP + Phosphoenolpyruvate => ATP + Phosphate + Pyruvate + H+ in the cytosol. ATP:pyruvate,orthophosphate phosphotransferase (EC 2.7.9.1), no gene assigned.
- CoA + Pyruvate => Acetyl-CoA + Formate in the cytosol. Acetyl-CoA:formate C-acetyltransferase (EC 2.3.1.54), no gene assigned.
- H2O + Acetyl-CoA => CoA + Acetate + H+ in the cytosol. Acetyl-CoA hydrolase (EC 3.1.2.1), no gene assigned.
- NADP + L-Malate <=> NADPH + CO2 + Pyruvate in the cytosol. (S)-Malate:NADP+ oxidoreductase(oxaloacetate-decarboxylating) (EC 1.1.1.38, 1.1.1.39, 1.1.1.40, 4.1.1.3), no gene assigned.
- Phosphoenolpyruvate + NDP => Pyruvate + NTP in the cytosol. NTP:pyruvate O2-phosphotransferase (EC 2.7.1.40), no gene assigned.
- Oxaloacetate + H+ => CO2 + Pyruvate in the cytosol. Oxaloacetate carboxy-lyase (EC 4.1.1.3), no gene assigned.
- H2O + (R)-S-Lactoylglutathione => GSH + H+ + D-Lactate in the cytosol. S-(2-Hydroxyacyl)glutathione hydrolase (EC 3.1.2.6), no gene assigned.
- (R)-S-Lactoylglutathione => GSH + 2-Oxopropanal in the cytosol. (R)-S-Lactoylglutathione methylglyoxal-lyase (isomerizing) (EC 4.4.1.5), no gene assigned.